A KEGG organism pathway
Organism: Acetobacter pasteurianus IFO 3283-07 (Prokaryotes > Bacteria > Alphaproteobacteria > Acetobacter)
Projected from a reference pathway through KEGG orthologs, so not all of it need apply to this organism.

Reaction sequence 1
1. D-Fructose 6-phosphate => D-Glucosamine 6-phosphate. L-Glutamine + D-Fructose 6-phosphate <=> L-Glutamate + D-Glucosamine 6-phosphate (R00768, EC 2.6.1.16). Catalysed by glutamine---fructose-6-phosphate transaminase (isomerizing): APA07_16160.
2. D-Glucosamine 6-phosphate => alpha-D-Glucosamine 1-phosphate. alpha-D-Glucosamine 1-phosphate <=> D-Glucosamine 6-phosphate (R02060, EC 5.4.2.10). Catalysed by phosphoglucosamine mutase: APA07_26140.
3. alpha-D-Glucosamine 1-phosphate => N-Acetyl-alpha-D-glucosamine 1-phosphate. Acetyl-CoA + alpha-D-Glucosamine 1-phosphate <=> CoA + N-Acetyl-alpha-D-glucosamine 1-phosphate (R05332, EC 2.3.1.157). Catalysed by bifunctional UDP-N-acetylglucosamine pyrophosphorylase / glucosamine-1-phosphate N-acetyltransferase: APA07_16150.
4. N-Acetyl-alpha-D-glucosamine 1-phosphate => UDP-N-acetyl-alpha-D-glucosamine. UTP + N-Acetyl-alpha-D-glucosamine 1-phosphate <=> Diphosphate + UDP-N-acetyl-alpha-D-glucosamine (R00416, EC 2.7.7.23). Catalysed by bifunctional UDP-N-acetylglucosamine pyrophosphorylase / glucosamine-1-phosphate N-acetyltransferase: APA07_16150.
5. UDP-N-acetyl-alpha-D-glucosamine => UDP-N-acetyl-3-(1-carboxyvinyl)-D-glucosamine. Phosphoenolpyruvate + UDP-N-acetyl-alpha-D-glucosamine <=> UDP-N-acetyl-3-(1-carboxyvinyl)-D-glucosamine + Orthophosphate (R00660, EC 2.5.1.7). Catalysed by UDP-N-acetylglucosamine 1-carboxyvinyltransferase: APA07_03880.
6. UDP-N-acetyl-3-(1-carboxyvinyl)-D-glucosamine => UDP-N-acetylmuramate. UDP-N-acetylmuramate + NAD+ <=> UDP-N-acetyl-3-(1-carboxyvinyl)-D-glucosamine + NADH + H+ (R03191, EC 1.3.1.98). Catalysed by UDP-N-acetylmuramate dehydrogenase: APA07_19010. Alternatively: UDP-N-acetylmuramate + NADP+ <=> UDP-N-acetyl-3-(1-carboxyvinyl)-D-glucosamine + NADPH + H+ (R03192, EC 1.3.1.98). Catalysed by UDP-N-acetylmuramate dehydrogenase: APA07_19010.

Reaction sequence 2
1. D-Glucose 1-phosphate => dTDP-glucose. dTTP + D-Glucose 1-phosphate <=> Diphosphate + dTDP-glucose (R02328, EC 2.7.7.24). Catalysed by glucose-1-phosphate thymidylyltransferase: APA07_18070, APA07_25910.
2. dTDP-glucose => dTDP-4-oxo-6-deoxy-D-glucose. dTDP-glucose <=> dTDP-4-oxo-6-deoxy-D-glucose + H2O (R06513, EC 4.2.1.46). Catalysed by dTDP-glucose 4,6-dehydratase: APA07_18080, APA07_25900.
3. dTDP-4-oxo-6-deoxy-D-glucose <=> dTDP-4-dehydro-beta-L-rhamnose (R06514, EC 5.1.3.13). Catalysed by dTDP-4-dehydrorhamnose 3,5-epimerase: APA07_25920.
4. dTDP-4-dehydro-beta-L-rhamnose => dTDP-L-rhamnose. dTDP-L-rhamnose + NADP+ <=> dTDP-4-dehydro-beta-L-rhamnose + NADPH + H+ (R02777, EC 1.1.1.133). Catalysed by dTDP-4-dehydrorhamnose reductase: APA07_25930.

Reaction sequence 3
1. D-Fructose 6-phosphate <=> D-Mannose 6-phosphate. D-Mannose 6-phosphate <=> D-Fructose 6-phosphate (R00772, EC 5.3.1.8). Catalysed by mannose-1-phosphate guanylyltransferase / mannose-6-phosphate isomerase: APA07_18380.
2. D-Mannose 6-phosphate <=> D-Mannose 1-phosphate (R01818, EC 5.4.2.8). Catalysed by phosphomannomutase: APA07_11180.
3. D-Mannose 1-phosphate => GDP-mannose. GTP + D-Mannose 1-phosphate <=> Diphosphate + GDP-mannose (R00885, EC 2.7.7.13). Catalysed by mannose-1-phosphate guanylyltransferase / mannose-6-phosphate isomerase: APA07_18380.

Reaction sequence 4
1. UDP-glucose => UDP-glucuronate. UDP-glucose + H2O + 2 NAD+ <=> UDP-glucuronate + 2 NADH + 2 H+ (R00286, EC 1.1.1.22). Catalysed by UDPglucose 6-dehydrogenase: APA07_17690.
2. UDP-glucuronate <=> UDP-D-galacturonate (R01385, EC 5.1.3.6). Catalysed by UDP-glucuronate 4-epimerase: APA07_24140.

Reaction sequence 5
1. UDP-glucose <=> UDP-alpha-D-galactose (R00291, EC 5.1.3.2). Catalysed by UDP-glucose 4-epimerase: APA07_08610.
2. UDP-alpha-D-galactose <=> UDP-alpha-D-galactofuranose (R00505, EC 5.4.99.9). Catalysed by UDP-galactopyranose mutase: APA07_17590.

Reaction sequence 6 (genes listed for only part of it)
1. D-Ribulose 5-phosphate => D-Arabinose 5-phosphate. D-Arabinose 5-phosphate <=> D-Ribulose 5-phosphate (R01530, EC 5.3.1.13). Catalysed by arabinose-5-phosphate isomerase: kpsF_gutQ (APA07_06830).
2. D-Arabinose 5-phosphate => 3-Deoxy-D-manno-octulosonate 8-phosphate. 3-Deoxy-D-manno-octulosonate 8-phosphate + Orthophosphate <=> Phosphoenolpyruvate + D-Arabinose 5-phosphate + H2O (R03254, EC 2.5.1.55). Catalysed by 2-dehydro-3-deoxyphosphooctonate aldolase (KDO 8-P synthase): APA07_12280.
3. 3-Deoxy-D-manno-octulosonate 8-phosphate => 3-Deoxy-D-manno-octulosonate. Reaction R03350. No gene is listed for this step.
4. 3-Deoxy-D-manno-octulosonate => CMP-3-deoxy-D-manno-octulosonate. CTP + 3-Deoxy-D-manno-octulosonate <=> Diphosphate + CMP-3-deoxy-D-manno-octulosonate (R03351, EC 2.7.7.38). Catalysed by 3-deoxy-manno-octulosonate cytidylyltransferase (CMP-KDO synthetase): APA07_11880.

Reaction sequence 7 (genes listed for only part of it)
1. Sedoheptulose 7-phosphate => D-glycero-beta-D-manno-Heptose 7-phosphate. Reaction R05645. No gene is listed for this step.
2. D-glycero-beta-D-manno-Heptose 7-phosphate => D-glycero-beta-D-manno-Heptose 1,7-bisphosphate. ATP + D-glycero-beta-D-manno-Heptose 7-phosphate <=> ADP + D-glycero-beta-D-manno-Heptose 1,7-bisphosphate (R05646, EC 2.7.1.167). Catalysed by D-beta-D-heptose 7-phosphate kinase / D-beta-D-heptose 1-phosphate adenosyltransferase: APA07_06890.
3. D-glycero-beta-D-manno-Heptose 1,7-bisphosphate => D-glycero-beta-D-manno-Heptose 1-phosphate. Reaction R05647. No gene is listed for this step.
4. D-glycero-beta-D-manno-Heptose 1-phosphate => ADP-D-glycero-beta-D-manno-heptose. ATP + D-glycero-beta-D-manno-Heptose 1-phosphate <=> Diphosphate + ADP-D-glycero-beta-D-manno-heptose (R05644, EC 2.7.7.70). Catalysed by D-beta-D-heptose 7-phosphate kinase / D-beta-D-heptose 1-phosphate adenosyltransferase: APA07_06890.
5. ADP-D-glycero-beta-D-manno-heptose <=> ADP-L-glycero-beta-D-manno-heptose (R05176, EC 5.1.3.20). Catalysed by ADP-L-glycero-D-manno-heptose 6-epimerase: APA07_22980.

Reaction sequence 8 (genes listed for only part of it)
1. alpha-D-Glucose => alpha-D-Glucose 6-phosphate. Reaction R01786 or R02189. No gene is listed for this step.
2. alpha-D-Glucose 6-phosphate => D-Glucose 1-phosphate. D-Glucose 1-phosphate <=> alpha-D-Glucose 6-phosphate (R00959, EC 5.4.2.2). Catalysed by phosphoglucomutase: APA07_15810.
3. D-Glucose 1-phosphate => UDP-glucose. UTP + D-Glucose 1-phosphate <=> Diphosphate + UDP-glucose (R00289, EC 2.7.7.9). Catalysed by UTP--glucose-1-phosphate uridylyltransferase: APA07_11170.

Further reactions
- UDP-2-acetamido-2-deoxy-alpha-D-ribo-hex-3-uluronate => UDP-2-acetamido-3-amino-2,3-dideoxy-alpha-D-glucuronate. UDP-2-acetamido-2-deoxy-alpha-D-ribo-hex-3-uluronate + L-Glutamate <=> UDP-2-acetamido-3-amino-2,3-dideoxy-alpha-D-glucuronate + 2-Oxoglutarate (R10141, EC 2.6.1.98). Catalysed by UDP-2-acetamido-2-deoxy-ribo-hexuluronate aminotransferase: degT (APA07_01020).
- 1,6-Anhydro-N-acetyl-beta-muramate => N-Acetylmuramic acid 6-phosphate. ATP + 1,6-Anhydro-N-acetyl-beta-muramate + H2O <=> ADP + N-Acetylmuramic acid 6-phosphate (R12755, EC 2.7.1.170). Catalysed by anhydro-N-acetylmuramic acid kinase: APA07_21810.
- alpha-D-Glucose 6-phosphate <=> D-Fructose 6-phosphate (R13199, EC 5.3.1.9). Catalysed by transaldolase / glucose-6-phosphate isomerase: APA07_23120.
- UDP-L-arabinose <=> UDP-L-arabinofuranose (R09009, EC 5.4.99.9). Catalysed by UDP-galactopyranose mutase: APA07_17590.
- D-Fructose => D-Fructose 6-phosphate. ATP + D-Fructose <=> ADP + D-Fructose 6-phosphate (R00760, EC 2.7.1.4). Catalysed by fructokinase: APA07_14900.

Name of this pathway: Biosynthesis of nucleotide sugars - Acetobacter pasteurianus IFO 3283-07
KEGG pathway apu01250
Class: Pathway map

Modules complete in this genome
- dTDP-L-Rha biosynthesis, Glc-1P => dTDP-L-Rha (M00793)
- UDP-GlcNAc biosynthesis, prokaryotes, Fru-6P => UDP-GlcNAc (M00909)
- UDP-MurNAc biosynthesis, Fru-6P => UDP-MurNAc (M00995)
- UDP-GlcA/GalA biosynthesis, UDP-Glc => UDP-GlcA => UDP-GalA (M00999)
- UDP-Galf biosynthesis, UDP-Glc => UDP-Galf (M01004)
- GDP-Man biosynthesis, Fru-6P => GDP-Man (M01000)
